Pathway: Lipopolysaccharide biosynthesis - Helicobacter pylori Lithuania75
KEGG pathway hph00540
Organism: Helicobacter pylori Lithuania75 (Prokaryotes > Bacteria > Campylobacterota > Helicobacter)
The steps and any description are KEGG's general ones. This genome's genes are matched to them by orthology.
Class: Metabolism > Glycan biosynthesis and metabolism

[KDO2-lipid A modification pathway (module M00867, complete in this genome)]
(1) H. pylori KDO2-lipid A => 1-Dephospho-KDO2-lipid A. H. pylori KDO2-lipid A + H2O <=> 1-Dephospho-KDO2-lipid A + Orthophosphate (R12201, EC 3.1.3.-). Catalysed by lipid A 1-phosphatase: HPLT_00100.
(2) 1-Dephospho-KDO2-lipid A => 1-PEtN-KDO2-lipid A. Phosphatidylethanolamine + 1-Dephospho-KDO2-lipid A <=> Diacylglycerol + 1-PEtN-KDO2-lipid A (R12202, EC 2.7.8.43). Catalysed by lipid A ethanolaminephosphotransferase: HPLT_00105.
(3) 1-PEtN-KDO2-lipid A => 1-PEtN-KDO-lipid A. 1-PEtN-KDO2-lipid A + H2O <=> 1-PEtN-KDO-lipid A + 3-Deoxy-D-manno-octulosonate (R12219, EC 3.2.1.144). Catalysed by 3-deoxy-D-manno-octulosonic acid-hydrolase: HPLT_02875; 3-deoxy-D-manno-octulosonic acid-hydrolase: HPLT_02885.
(4) 1-PEtN-KDO-lipid A => 4'-Dephosphorylated 1-PEtN-KDO-lipid A. 1-PEtN-KDO-lipid A + H2O <=> 4'-Dephosphorylated 1-PEtN-KDO-lipid A + Orthophosphate (R12203, EC 3.1.3.-). Catalysed by lipid A 4'-phosphatase: HPLT_08160.
(5) 4'-Dephosphorylated 1-PEtN-KDO-lipid A => H. pylori KDO-lipid A. 4'-Dephosphorylated 1-PEtN-KDO-lipid A + H2O <=> H. pylori KDO-lipid A + (R)-3-(Tetradecanoyloxy)hexadecanoic acid (R12204, EC 3.1.1.-). Catalysed by lipid A 3-O-deacylase: HPLT_03465.

[KDO2-lipid A biosynthesis, Raetz pathway, LpxL-LpxM type (module M00060, partly present)]
(1) UDP-N-acetyl-alpha-D-glucosamine => UDP-3-O-(3-hydroxytetradecanoyl)-N-acetylglucosamine. (3R)-3-Hydroxytetradecanoyl-[acyl-carrier protein] + UDP-N-acetyl-alpha-D-glucosamine <=> Acyl-carrier protein + UDP-3-O-(3-hydroxytetradecanoyl)-N-acetylglucosamine (R04567, EC 2.3.1.129). Catalysed by UDP-N-acetylglucosamine acyltransferase: HPLT_06895.
(2) UDP-3-O-(3-hydroxytetradecanoyl)-N-acetylglucosamine => UDP-3-O-(3-hydroxytetradecanoyl)-D-glucosamine. UDP-3-O-(3-hydroxytetradecanoyl)-N-acetylglucosamine + H2O <=> UDP-3-O-(3-hydroxytetradecanoyl)-D-glucosamine + Acetate (R04587, EC 3.5.1.108). Catalysed by UDP-3-O-[3-hydroxymyristoyl] N-acetylglucosamine deacetylase: lpxC (HPLT_02040).
(3) UDP-3-O-(3-hydroxytetradecanoyl)-D-glucosamine => UDP-2,3-bis(3-hydroxytetradecanoyl)glucosamine. UDP-3-O-(3-hydroxytetradecanoyl)-D-glucosamine + (3R)-3-Hydroxytetradecanoyl-[acyl-carrier protein] <=> UDP-2,3-bis(3-hydroxytetradecanoyl)glucosamine + Acyl-carrier protein (R04550, EC 2.3.1.191). Catalysed by UDP-3-O-[3-hydroxymyristoyl] glucosamine N-acyltransferase: lpxD (HPLT_01025).
(4) UDP-2,3-bis(3-hydroxytetradecanoyl)glucosamine => Lipid X. UDP-2,3-bis(3-hydroxytetradecanoyl)glucosamine + H2O <=> UMP + Lipid X (R04549, EC 3.6.1.54). Catalysed by UDP-2,3-diacylglucosamine hydrolase: HPLT_05245.
(5) UDP-2,3-bis(3-hydroxytetradecanoyl)glucosamine + Lipid X => Lipid A disaccharide. UDP-2,3-bis(3-hydroxytetradecanoyl)glucosamine + Lipid X <=> UDP + Lipid A disaccharide (R04606, EC 2.4.1.182). Catalysed by lipid-A-disaccharide synthase: HPLT_04390.
(6) Lipid A disaccharide => 2,3,2'3'-Tetrakis(3-hydroxytetradecanoyl)-D-glucosaminyl-1,6-beta-D-glucosamine 1,4'-bisphosphate. ATP + Lipid A disaccharide <=> ADP + 2,3,2'3'-Tetrakis(3-hydroxytetradecanoyl)-D-glucosaminyl-1,6-beta-D-glucosamine 1,4'-bisphosphate (R04657, EC 2.7.1.130). Catalysed by tetraacyldisaccharide 4'-kinase: lpxK (HPLT_01685).
(7) 2,3,2'3'-Tetrakis(3-hydroxytetradecanoyl)-D-glucosaminyl-1,6-beta-D-glucosamine 1,4'-bisphosphate => 3-Deoxy-D-manno-octulosonyl-lipid IV(A). 2,3,2'3'-Tetrakis(3-hydroxytetradecanoyl)-D-glucosaminyl-1,6-beta-D-glucosamine 1,4'-bisphosphate + CMP-3-deoxy-D-manno-octulosonate <=> 3-Deoxy-D-manno-octulosonyl-lipid IV(A) + CMP (R04658, EC 2.4.99.12). Catalysed by 3-deoxy-D-manno-octulosonic-acid transferase: HPLT_04875.
(8) 3-Deoxy-D-manno-octulosonyl-lipid IV(A) => KDO2-lipid IVA. 3-Deoxy-D-manno-octulosonyl-lipid IV(A) + CMP-3-deoxy-D-manno-octulosonate <=> KDO2-lipid IVA + CMP (R05074, EC 2.4.99.13). Catalysed by 3-deoxy-D-manno-octulosonic-acid transferase: HPLT_04875.
(9) KDO2-lipid IVA => Lauroyl-KDO2-lipid IV(A). Dodecanoyl-[acyl-carrier protein] + KDO2-lipid IVA <=> Lauroyl-KDO2-lipid IV(A) + Acyl-carrier protein (R05146, EC 2.3.1.241). Catalysed by Kdo2-lipid IVA lauroyltransferase/acyltransferase: HPLT_01440.
(10) Lauroyl-KDO2-lipid IV(A) => KDO2-lipid A. Reaction R05075. No gene is listed for this step.

[Further reactions]
* KDO2-lipid A => KDO2-lipid A 1-(2-aminoethyl diphosphate). Phosphatidylethanolamine + KDO2-lipid A <=> Diacylglycerol + KDO2-lipid A 1-(2-aminoethyl diphosphate) (R11555, EC 2.7.8.43). Catalysed by lipid A ethanolaminephosphotransferase: HPLT_00105.
* KDO2-lipid A 1-(2-aminoethyl diphosphate) => KDO2-lipid A 1,4'-bis(2-aminoethyl diphosphate). Phosphatidylethanolamine + KDO2-lipid A 1-(2-aminoethyl diphosphate) <=> Diacylglycerol + KDO2-lipid A 1,4'-bis(2-aminoethyl diphosphate) (R11557, EC 2.7.8.43). Catalysed by lipid A ethanolaminephosphotransferase: HPLT_00105.
* KDO2-lipid A => 3'-O-Deacylated KDO2-lipid A. KDO2-lipid A + H2O <=> 3'-O-Deacylated KDO2-lipid A + (R)-3-(Tetradecanoyloxy)tetradecanoic acid (R12196, EC 3.1.1.-). Catalysed by lipid A 3-O-deacylase: HPLT_03465.
* D-Arabinose 5-phosphate => 3-Deoxy-D-manno-octulosonate 8-phosphate. 3-Deoxy-D-manno-octulosonate 8-phosphate + Orthophosphate <=> Phosphoenolpyruvate + D-Arabinose 5-phosphate + H2O (R03254, EC 2.5.1.55). Catalysed by 2-dehydro-3-deoxyphosphooctonate aldolase (KDO 8-P synthase): HPLT_00015.
* 3-Deoxy-D-manno-octulosonate 8-phosphate => 3-Deoxy-D-manno-octulosonate. 3-Deoxy-D-manno-octulosonate 8-phosphate + H2O <=> 3-Deoxy-D-manno-octulosonate + Orthophosphate (R03350, EC 3.1.3.45). Catalysed by 3-deoxy-D-manno-octulosonate 8-phosphate phosphatase (KDO 8-P phosphatase): HPLT_08110.
* 3-Deoxy-D-manno-octulosonate => CMP-3-deoxy-D-manno-octulosonate. CTP + 3-Deoxy-D-manno-octulosonate <=> Diphosphate + CMP-3-deoxy-D-manno-octulosonate (R03351, EC 2.7.7.38). Catalysed by 3-deoxy-manno-octulosonate cytidylyltransferase (CMP-KDO synthetase): HPLT_01200.
* Sedoheptulose 7-phosphate <=> D-glycero-beta-D-manno-Heptose 7-phosphate (R05645, EC 5.3.1.28). Catalysed by D-sedoheptulose 7-phosphate isomerase: HPLT_04340.
* D-glycero-beta-D-manno-Heptose 7-phosphate => D-glycero-beta-D-manno-Heptose 1,7-bisphosphate. ATP + D-glycero-beta-D-manno-Heptose 7-phosphate <=> ADP + D-glycero-beta-D-manno-Heptose 1,7-bisphosphate (R05646, EC 2.7.1.167). Catalysed by D-beta-D-heptose 7-phosphate kinase / D-beta-D-heptose 1-phosphate adenosyltransferase: HPLT_04345.
* D-glycero-beta-D-manno-Heptose 1,7-bisphosphate => D-glycero-beta-D-manno-Heptose 1-phosphate. D-glycero-beta-D-manno-Heptose 1,7-bisphosphate + H2O <=> D-glycero-beta-D-manno-Heptose 1-phosphate + Orthophosphate (R05647, EC 3.1.3.82). Catalysed by D-glycero-D-manno-heptose 1,7-bisphosphate phosphatase: HPLT_04355.
* D-glycero-beta-D-manno-Heptose 1-phosphate => ADP-D-glycero-beta-D-manno-heptose. ATP + D-glycero-beta-D-manno-Heptose 1-phosphate <=> Diphosphate + ADP-D-glycero-beta-D-manno-heptose (R05644, EC 2.7.7.70). Catalysed by D-beta-D-heptose 7-phosphate kinase / D-beta-D-heptose 1-phosphate adenosyltransferase: HPLT_04345.
* ADP-D-glycero-beta-D-manno-heptose <=> ADP-L-glycero-beta-D-manno-heptose (R05176, EC 5.1.3.20). Catalysed by ADP-L-glycero-D-manno-heptose 6-epimerase: HPLT_04350.
* Sedoheptulose 7-phosphate <=> D-glycero-alpha-D-manno-Heptose 7-phosphate (R09769, EC 5.3.1.28). Catalysed by D-sedoheptulose 7-phosphate isomerase: HPLT_04340.
* D-glycero-alpha-D-manno-Heptose 1,7-bisphosphate => D-glycero-alpha-D-manno-Heptose 1-phosphate. D-glycero-alpha-D-manno-Heptose 1,7-bisphosphate + H2O <=> D-glycero-alpha-D-manno-Heptose 1-phosphate + Orthophosphate (R09771, EC 3.1.3.83). Catalysed by D-glycero-D-manno-heptose 1,7-bisphosphate phosphatase: HPLT_04355.
* Octadecanoyl-[acyl-carrier protein] + H. pylori KDO2-lipid IVA <=> Stearoyl-KDO2-lipid IVA + Acyl-carrier protein (R12193, EC 2.3.1.-). Catalysed by Kdo2-lipid IVA lauroyltransferase/acyltransferase: HPLT_01440.
* Stearoyl-KDO2-lipid IVA => H. pylori KDO2-lipid A. Tetradecanoyl-[acp] + Stearoyl-KDO2-lipid IVA <=> H. pylori KDO2-lipid A + Acyl-carrier protein (R12194, EC 2.3.1.-). Catalysed by Kdo2-lipid IVA 3' secondary acyltransferase: HPLT_01390.
* D-Arabinose 5-phosphate <=> D-Ribulose 5-phosphate (R01530, EC 5.3.1.13). Catalysed by arabinose-5-phosphate isomerase: HPLT_07070.
* 3-Deoxy-D-manno-octulosonyl-lipid IV(A) + CMP-3-deoxy-D-manno-octulosonate <=> Di[3-deoxy-D-manno-octulosonyl]-lipid IV(A) + CMP (R06285, EC 2.4.99.13). Catalysed by 3-deoxy-D-manno-octulosonic-acid transferase: HPLT_04875.

[Other genes on the map]
* HPLT_01435: lipopolysaccharide heptosyltransferase-1 [K02841; EC 2.4.99.23]
* HPLT_05950: ADP-heptose--LPS heptosyltransferase II [K02843; EC 2.4.99.24]
* HPLT_07005: putative lipopolysaccharide biosynthesis protein; putative LPS glycosyltransferase [K03279; EC 2.4.1.58]
* HPLT_00835: lipopolysaccharide 1,2-glucosyltransferase (rfaJ) [K03279; EC 2.4.1.58]
* HPLT_04495: putative lipopolysaccharide biosynthesis protein [K03279; EC 2.4.1.58]
* HPLT_02105: hypothetical protein [K02847; EC 2.4.99.26]

[Modules complete in this genome]
* KDO2-lipid A biosynthesis, Raetz pathway, non-LpxL-LpxM type (M00866)
* KDO2-lipid A modification pathway (M00867)
